Exchange and demand reactions in Gardnerella vaginalis
Subsystem of 2702.461 (emmamglass/bacterialvaginosis_interactions), a genome-scale metabolic model of Gardnerella vaginalis. It holds 103 reactions.

Boundary reactions, extracellular, both ways: 3MOP; L-Cystine; Sphinganine 1-phosphate; Co3+; Celloheptaose; Mn2+; UDP-N-acetylglucosamine; Ala-Ala; L-ala-L-leu; L-ala-L-gln; Malonyl-CoA; Cl-; hexadecanoyl-acp; L-ala-L-his; Citrate; Oxaloacetate; Selenite; Mg; dAMP; Dethiobiotin; L-met-L-ala; Ca2+; 3-Methyl-2-oxobutanoate; Farnesylfarnesylgeraniol; fructoselysine; FADH2; 5-Methyltetrahydrofolate; Acetyl-ACP; L-Prolinylglycine; Tetrathionate; L-alanine-D-glutamate-meso-2,6-diaminoheptanedioate-D-alanine; TPP; fe3; K+; Tetradecenoyl-CoA; Na+; Selenocysteine; tetracosanoate; Farnesyldiphosphate; H+; Sulfite; H2O; methymenaquinol 7; L-Alanine; L-Arginine; L-Asparagine; L-Aspartate; L-Cysteine; L-Glutamine; L-Glutamate; Glycine; L-Histidine; L-Isoleucine; L-Leucine; L-Lysine; L-Methionine; L-Phenylalanine; L-Proline; L-Serine; L-Threonine; L-Tryptophan; L-Tyrosine; L-Valine; D-Glucose; Co2+; Fe2+; 4MOP; Putrescine; Succinate; PACT; Niacin; LL-2,6-Diaminopimelate; Citrulline; Prephenate; 4-Hydroxybutanoate; Cadaverine; 2-Hydroxybutyrate; 5-10-Methylenetetrahydrofolate; Galactose; Dephospho-CoA; Quinolinate; Dihydropteroate; N-Acetyl-D-glucosamine1-phosphate; Phenylpropanoate; N-Acetylputrescine; NH3; Phosphopantetheine; Pantoate; FAD; 2-Dehydropantoate; L-Malate; O2; Sulfate; Selenate; 6-hydroxymethyl dihydropterin; N2.
Boundary reactions, cytosol, leaves the system: Biomass.
Boundary reactions, extracellular, leaves the system: 2-Oxoglutarate; Phosphate; Fumarate; (E)-Cinnamate; 1,3-Bisphospho-D-glycerate; Uracil.